One subsystem of Generated by homology with MetaCyc database (JunGeng/Microbiota-D3), a genome-scale metabolic model of an organism or community that the file does not name: 5 reactions and 5 genes.

1. inosine monophosphate cyclohydrolase;IMP cyclohydrolase, EC 3.5.4.10
   IMP + H2O ⇌ 5-formamido-1-(5-phospho-D-ribosyl)-imidazole-4-carboxamide  (system)
   Genes: WP_024726355.1

2. phosphoribosylaminoimidazolecarboxamide formyltransferase;AICAR transformylase;aminoimidazole carboxamide ribonucleotide formyltransferase, EC 2.1.2.3
   5-amino-1-(5-phospho-D-ribosyl)imidazole-4-carboxamide + FORMYL-THF-GLU-N ⇌ 5-formamido-1-(5-phospho-D-ribosyl)-imidazole-4-carboxamide + H4PteGlun  (system)
   Genes: WP_024726355.1

3. phosphoribosylaminoimidazole carboxylase, EC 4.1.1.21
   5-amino-1-(5-phospho-D-ribosyl)imidazole-4-carboxylate + 2 H+ ⇌ 5-amino-1-(5-phospho-beta-D-ribosyl)imidazole + CO2  (system)
   Genes: WP_002575282.1

4. phosphoribosylaminoimidazole-succinocarboxamide synthase;phosphoribosylamidoimidazole-succinocarboxamide synthetase, EC 6.3.2.6
   ATP + L-aspartate + 5-amino-1-(5-phospho-D-ribosyl)imidazole-4-carboxylate → ADP + 5'-phosphoribosyl-4-(N-succinocarboxamide)-5-aminoimidazole + H+ + phosphate  (system)
   Genes: WP_002574466.1

5. adenylosuccinate lyase;SAICAR lyase;5'-phosphoribosyl-4-(N-succinocarboxamide)-5-aminoimidazole lyase, EC 4.3.2.2
   5'-phosphoribosyl-4-(N-succinocarboxamide)-5-aminoimidazole ⇌ 5-amino-1-(5-phospho-D-ribosyl)imidazole-4-carboxamide + fumarate  (system)
   Genes: WP_002574468.1 or WP_002578250.1

Genes: WP_024726355.1, WP_002575282.1, WP_002574468.1, WP_002578250.1, WP_002574466.1

Subsystem: inosine-5'-phosphate biosynthesis II